Lysine metabolism in Enterococcus faecium UAA1024
Subsystem of AGORA2 Enterococcus faecium UAA1024, a genome-scale metabolic model of Enterococcus faecium UAA1024, version 2.01. It holds 7 reactions and 6 genes.

- L-Aspartate 4-semialdehyde + Pyruvate <-> 4-hydroxy-tetrahydrodipicolinate + H2O + H+ in the cytosol. 4-hydroxy-tetrahydrodipicolinate synthase, encoded by 1158550.3.1924.peg.
- 4-hydroxy-tetrahydrodipicolinate + H+ + NADH <-> H2O + NAD+ + 2,3,4,5-Tetrahydrodipicolinate in the cytosol. 4-hydroxy-tetrahydrodipicolinate reductase, encoded by 1158550.3.1923.peg.
- L-glutamate + H2O + H+ + 2,3,4,5-Tetrahydrodipicolinate -> LL-2,6-Diaminoheptanedioate + 2-Oxoglutarate in the cytosol. L,L-diaminopimelate aminotransferase (irreversible), encoded by 1158550.3.1922.peg.
- LL-2,6-Diaminoheptanedioate <-> meso-2,6-Diaminoheptanedioate in the cytosol. diaminopimelate epimerase (EC 5.1.1.7), encoded by U9W_RS13630.
- 2-Oxoglutarate + N6-Acetyl-LL-2,6-diaminoheptanedioate <-> N Acetyl L 2 amino 6 oxopimelate + L-glutamate in the cytosol. Acetyl-L,L-diaminopimelate aminotransferase (EC 2.6.1.-), encoded by 1158550.3.1919.peg.
- H2O + N6-Acetyl-LL-2,6-diaminoheptanedioate -> LL-2,6-Diaminoheptanedioate + Acetate in the cytosol. N-acetyl-L,L-diaminopimelate deacetylase irreversible, encoded by 1158550.3.1925_17.peg.
- H+ + L-lysine -> 1,5-Diaminopentane + CO2 in the cytosol. lysine decarboxylase (EC 4.1.1.18), no gene assigned.

Genes: 1158550.3.1922.peg, 1158550.3.1923.peg, 1158550.3.1924.peg, 1158550.3.1919.peg, 1158550.3.1925_17.peg, U9W_RS13630